One subsystem of Pseudomonas putida KT2440 SEED model (ModelSEED/ProjectNotebooks), a genome-scale metabolic model of Pseudomonas putida KT2440: 3 reactions and 10 genes.

- NAD + 3-Phosphoglycerate <=> NADH + H+ + 3-Phosphonooxypyruvate in the cytosol. 3-Phospho-D-glycerate:NAD+ 2-oxidoreductase (EC 1.1.1.95), encoded by (peg.2508) or (peg.3198) or (peg.4262) or (peg.4528) or (peg.5086).
- 2-Oxoglutarate + phosphoserine <=> L-Glutamate + 3-Phosphonooxypyruvate in the cytosol. 3-Phosphoserine:2-oxoglutarate aminotransferase (EC 2.6.1.52), encoded by peg.1754.
- H2O + phosphoserine => Phosphate + L-Serine + H+ in the cytosol. L-O-Phosphoserine phosphohydrolase (EC 3.1.3.3), encoded by (peg.1708) or (peg.4842) or (peg.5061) or (peg.5078).

Subsystem: Serine Biosynthesis